One subsystem of Model Exported from COBRA Toolbox (emilpaulitz/PCM), a genome-scale metabolic model of Arabidopsis thaliana: 4 reactions and 13 genes.

1. PRAM_GAR lygase, EC 6.3.4.13
   Adenosine 5-triphosphate + Glycine + 5-phospho-beta-D-ribosylaminium -> Adenosine 5-diphosphate + Orthophosphate + H+, proton + 5-phosphoribosylglycineamide  (chloroplast)
   Genes: CFC21_059100 or CFC21_105629

2. 5-phosphoribosylamine:diphosphate phospho-alpha-D-ribosyltransferase (glutamate-amidating), EC 2.4.2.14
   Diphosphate, Pyrophosphate + Glutamate + 5-phospho-beta-D-ribosylaminium <-> H2O, water + Glutamine + 5-Phosphoribosyl 1-pyrophosphate  (chloroplast)
   Genes: CFC21_002795 or CFC21_012441 or CFC21_048955

3. FGAM_L-glutamate amido-ligase, EC 6.3.5.3
   H2O, water + Adenosine 5-triphosphate + Glutamine + 5-phosphoribosyl-formylglycinamide -> Adenosine 5-diphosphate + Orthophosphate + Glutamate + H+, proton + 5-phosphoribosyl-N-formyl glycineamidine  (chloroplast)

4. 2-Formamido-5-phospo-ribosyl acetamide cyclo-ligase, EC 6.3.3.1
   Adenosine 5-triphosphate + 5-phosphoribosyl-N-formyl glycineamidine -> Adenosine 5-diphosphate + Orthophosphate + H+, proton + 5-Aminoimidazole ribonucleotide  (chloroplast)
   Genes: CFC21_054413 or CFC21_054416 or CFC21_064317 or CFC21_070058 or CFC21_074673 or CFC21_076078 or CFC21_076080 or CFC21_080678

Subsystem: MetaCyc:5-aminoimidazole ribonucleotide biosynthesis I